One subsystem of AGORA 1.03 Bacillus mycoides DSM 2048, a genome-scale metabolic model of Bacillus mycoides DSM 2048: 3 reactions and 5 genes.

- CO2 + H2O <-> H+ + Bicarbonate in the cytosol. Carboxylic Acid Dissociation, encoded by g.2087.peg.4738 or g.2087.peg.4454.
- H2O + triphosphate(5-) -> H+ + phosphate + Diphosphate in the cytosol. Inorganic Triphosphatase (EC 3.6.1.25), no gene assigned.
- Hydrogen peroxide + methanol -> formaldehyde + 2 H2O in the cytosol. Peroxidase (Multiple Substrates) (EC 1.11.1.21, 1.11.1.6, 1.11.1.7), encoded by g.2087.peg.5096 or g.2087.peg.2657 or g.2087.peg.646.

Genes: g.2087.peg.4738, g.2087.peg.4454, g.2087.peg.5096, g.2087.peg.2657, g.2087.peg.646

Subsystem: Miscellaneous